One subsystem of 2702.499 (emmamglass/bacterialvaginosis_interactions), a genome-scale metabolic model of Gardnerella vaginalis: 62 reactions.
The model file names no subsystems; reactions are grouped by the subsystem or pathway that their identifiers have in BiGG, VMH, KEGG or MetaCyc, so a group may be only a fragment of its pathway.

1. LalaDgluMdapDala (pentapeptide) transport via diffusion (extracellular to periplasm)
   L-alanine-D-glutamate-meso-2,6-diaminoheptanedioate-D-alanine [extracellular] <=> L-alanine-D-glutamate-meso-2,6-diaminoheptanedioate-D-alanine [cytosol]

2. Intracellular_FADH2_transport
   FADH2 [extracellular] <=> FADH2 [cytosol]

3. calcium transport in/out via proton antiporter, EC 2.A.19.-.-
   Ca2+ [extracellular] + H+ [extracellular] <=> Ca2+ [cytosol] + H+ [cytosol]

4. manganese transport in via permease (no H+)
   Mn2+ [extracellular] <=> Mn2+ [cytosol]

5. sphinganine 1-phosphate transport
   Sphinganine 1-phosphate [extracellular] <=> Sphinganine 1-phosphate [cytosol]

6. Trans-Rxnavi-26433.Ce.Brachyexp.Cpd0-1133_Cpd0-1133
   Celloheptaose [extracellular] <=> Celloheptaose [cytosol]

7. Dipeptide transport (ala-gln)
   L-ala-L-gln [extracellular] <=> L-ala-L-gln [cytosol]

8. Sulfite Reductase (methylmenaquinone)
   Sulfite [extracellular] + 3 methymenaquinol 7 [extracellular] <=> 3 methylmenaquinone 7 [cytosol] + 3 H2O [cytosol] + H2S [cytosol]

9. Tetrathionate Reductase
   Tetrathionate [extracellular] + methymenaquinol 7 [extracellular] <=> 2 H2S2O3 [cytosol] + methylmenaquinone 7 [cytosol]

10. Co(III) Reductase: S. oneidensis
   methymenaquinol 7 [extracellular] + 2 Co3+ [extracellular] <=> 2 H+ [cytosol] + 2 Co2+ [cytosol] + methylmenaquinone 7 [cytosol]

11. citrate transport in via Co complex
   H+ [extracellular] + Citrate [extracellular] + Co2+ [extracellular] <=> H+ [cytosol] + Citrate [cytosol] + Co2+ [cytosol]

12. JM_Cre_733
   Citrate [extracellular] + Oxaloacetate [extracellular] + H+ [extracellular] <=> Oxaloacetate [cytosol] + H+ [cytosol] + Citrate [cytosol]

13. JM_Cre_572
   Oxaloacetate [extracellular] + L-Malate [extracellular] <=> Oxaloacetate [cytosol] + L-Malate [cytosol]

14. Fe (III) Reductase (methylmenaquinone 7: 2H per 2 e-)
   2 fe3 [extracellular] + methymenaquinol 7 [extracellular] <=> 2 Fe2+ [cytosol] + 2 H+ [cytosol] + methylmenaquinone 7 [cytosol]

15. Potassium uptake, EC 1.A.1.-.-
   K+ [extracellular] <=> K+ [cytosol]

16. -
   Malonyl-CoA [extracellular] <=> Malonyl-CoA [cytosol]

17. farnesyl diphosphate transport (mitochondrial)
   Farnesyldiphosphate [extracellular] <=> Farnesyldiphosphate [cytosol]

18. 5-Methyltetrahydrofolate mitochondrial transport via diffusion
   5-Methyltetrahydrofolate [extracellular] <=> 5-Methyltetrahydrofolate [cytosol]

19. Dipeptide transport (ala-leu)
   L-ala-L-leu [extracellular] <=> L-ala-L-leu [cytosol]

20. squalene endoplamic reticular transport
   Supraene [extracellular] <=> Supraene [cytosol]

21. rxn11316
   3-Methyl-2-oxobutanoate [extracellular] <=> 3-Methyl-2-oxobutanoate [cytosol]

22. 3-Methyl-2-oxopentanoate transport, diffusion, mitochondrial
   3MOP [extracellular] <=> 3MOP [cytosol]

23. Acyl-[acyl-carrier-protein] transporter
   hexadecanoyl-acp [extracellular] <=> hexadecanoyl-acp [cytosol]

24. UDP-N-acetyl-D-glucosamine transport via diffusion (extracellular to periplasm)
   UDP-N-acetylglucosamine [extracellular] <=> UDP-N-acetylglucosamine [cytosol]

25. fatty acid peroxisomal transport
   tetracosanoate [extracellular] <=> tetracosanoate [cytosol]

26. Fructoselysine transport via proton symport (periplasm)
   fructoselysine [extracellular] + H+ [extracellular] <=> fructoselysine [cytosol] + H+ [cytosol]

27. Transport of dethiobiotin, mitochondrial
   Dethiobiotin [extracellular] <=> Dethiobiotin [cytosol]

28. TRANS-RXN0-480.cp
   Selenocysteine [extracellular] <=> Selenocysteine [cytosol]

29. Chloride/Proton Antiport
   2 Cl- [extracellular] + H+ [extracellular] <=> H+ [cytosol] + 2 Cl- [cytosol]

30. TRANS-RXN0-479.cp
   Selenite [extracellular] + H2O [extracellular] + ATP [cytosol] <=> ADP [cytosol] + Phosphate [cytosol] + H+ [cytosol] + Selenite [cytosol]

31. all-trans-Octaprenyl diphosphate
   Farnesylfarnesylgeraniol [extracellular] <=> Farnesylfarnesylgeraniol [cytosol]

32. catechol transport via diffusion ( periplasm)
   Catechol [extracellular] <=> Catechol [cytosol]

33. dAMP transport via diffusion (extracellular to periplasm)
   dAMP [extracellular] <=> dAMP [cytosol]

34. Trans-Rxnbwi-115486.Ce.Maizeexp.D-Ala-D-Ala_D-Ala-D-Ala
   Ala-Ala [extracellular] <=> Ala-Ala [cytosol]

35. fatty acid peroxisomal transport via ABC system
   Tetradecenoyl-CoA [extracellular] + H2O [extracellular] + ATP [cytosol] <=> Tetradecenoyl-CoA [cytosol] + ADP [cytosol] + Phosphate [cytosol] + H+ [cytosol]

36. Trans-Rxnbwi-115525.Ce.Maizeexp.Mg+2_Mg+2
   H+ [extracellular] + Mg [extracellular] <=> H+ [cytosol] + Mg [cytosol]

37. Light_rxn_1
   2 NADPH [cytosol] + O2 [cytosol] + 14 H+ [cytosol] => 2 H2O [extracellular] + 2 NADP [cytosol] + 12 H+ [extracellular]

38. Dipeptide transport (met-ala)
   L-met-L-ala [extracellular] <=> L-met-L-ala [cytosol]

39. Acyl-[acyl-carrier-protein] transporter, mitochondrial
   Acetyl-ACP [extracellular] <=> Acetyl-ACP [cytosol]

40. Dipeptide transport (ala-his)
   L-ala-L-his [extracellular] <=> L-ala-L-his [cytosol]

41. L-Prolinylglycine transport via diffusion (extracellular to periplasm)
   L-Prolinylglycine [extracellular] <=> L-Prolinylglycine [cytosol]

42. sulfate transport exchange via proton symport
   H+ [extracellular] + Sulfite [extracellular] <=> H+ [cytosol] + Sulfite [cytosol]

43. Mitochondrial thiamine pyrophosphate carrier 1
   TPP [extracellular] <=> TPP [cytosol]

44. Quinolinate reversible mitochondrial transport
   Quinolinate [extracellular] <=> Quinolinate [cytosol]

45. Cotransport of L-glycine and H+
   2 Glycine [extracellular] + 2 H+ [extracellular] <=> 2 Glycine [cytosol] + 2 H+ [cytosol]

46. L-lysine transport via diffusion (extracellular to periplasm)
   L-Lysine [extracellular] <=> L-Lysine [cytosol]

47. aspartate-glutamate peroxisomal shuttle
   L-Glutamate [extracellular] + L-Aspartate [extracellular] <=> L-Glutamate [cytosol] + L-Aspartate [cytosol]

48. -
   L-Glutamate [extracellular] + L-Proline [extracellular] <=> L-Glutamate [cytosol] + L-Proline [cytosol]

49. Cotransport of L-phenylalanine and H+
   2 L-Phenylalanine [extracellular] + 2 H+ [extracellular] <=> 2 L-Phenylalanine [cytosol] + 2 H+ [cytosol]

50. Trans-Rxnbwi-115362.Ce.Maizeexp.Asn_Asn
   L-Asparagine [extracellular] <=> L-Asparagine [cytosol]

51. Cotransport of L-cysteine and H+
   2 H+ [extracellular] + 2 L-Cysteine [extracellular] <=> 2 H+ [cytosol] + 2 L-Cysteine [cytosol]

52. Cotransport of L-alanine and H+
   2 L-Alanine [extracellular] + 2 H+ [extracellular] <=> 2 L-Alanine [cytosol] + 2 H+ [cytosol]

53. L-tyrosine transport via diffusion (extracellular to periplasm)
   L-Tyrosine [extracellular] <=> L-Tyrosine [cytosol]

54. Cotransport of L-histidine and H+
   2 H+ [extracellular] + 2 L-Histidine [extracellular] <=> 2 H+ [cytosol] + 2 L-Histidine [cytosol]

55. Cotransport of L-leucine and H+
   2 H+ [extracellular] + 2 L-Leucine [extracellular] <=> 2 H+ [cytosol] + 2 L-Leucine [cytosol]

56. sodium independent glutamine/arginine exchange
   L-Arginine [extracellular] + L-Glutamine [extracellular] <=> L-Arginine [cytosol] + L-Glutamine [cytosol]

57. Nonpolar-Amino-Acid-Transporting Atpase, EC 3.6.3.22
   H2O [extracellular] + ATP [cytosol] + L-Tryptophan [extracellular] => ADP [cytosol] + Phosphate [cytosol] + L-Tryptophan [cytosol] + H+ [cytosol]

58. Trans-Rxnbwi-115637.Ce.Maizeexp.Thr_Thr
   H+ [extracellular] + L-Threonine [extracellular] <=> H+ [cytosol] + L-Threonine [cytosol]

59. L-Isoleucine Transport In Via Sodium Symport
   L-Isoleucine [extracellular] + Na+ [extracellular] <=> L-Isoleucine [cytosol] + Na+ [cytosol]

60. Cotransport of L-methionine and H+
   2 L-Methionine [extracellular] + 2 H+ [extracellular] <=> 2 L-Methionine [cytosol] + 2 H+ [cytosol]

61. Cotransport of L-serine and H+
   2 L-Serine [extracellular] + 2 H+ [extracellular] <=> 2 L-Serine [cytosol] + 2 H+ [cytosol]

62. L-Valine Transport In Via Sodium Symport
   L-Valine [extracellular] + Na+ [extracellular] <=> L-Valine [cytosol] + Na+ [cytosol]

Subsystem: Transport